Vitamin B2 metabolism in Helicobacter pylori Hp P 23
Subsystem of AGORA2 Helicobacter pylori Hp P 23, a genome-scale metabolic model of Helicobacter pylori Hp P 23, version 2.01. It holds 10 reactions and 11 genes.
Reactions are grouped by the subsystem they have in other AGORA2 strains.

- D-ribulose 5-phosphate(2-) => 3,4-dihydroxy-2-butanone 4-phosphate + Formate + H+ in the cytoplasm. 3,4-Dihydroxy-2-butanone-4-phosphate synthase (EC 4.1.99.12), encoded by AYS43_RS05570 and (AYS43_RS05560 or WP_000825072.1 or AYS43_RS05570).
- 4-(1-D-Ribitylamino)-5-aminouracil + 3,4-dihydroxy-2-butanone 4-phosphate => 6,7-Dimethyl-8-(1-D-ribityl)lumazine + 2 H2O + phosphate in the cytoplasm. riboflavin synthase (EC 2.5.1.9), encoded by AYS43_RS00645 or WP_001165598.1.
- 2 6,7-Dimethyl-8-(1-D-ribityl)lumazine => 4-(1-D-Ribitylamino)-5-aminouracil + Riboflavin in the cytoplasm. riboflavin synthase (EC 2.5.1.9), encoded by AYS43_RS00570.
- ATP + Riboflavin => ADP + FMN + H+ in the cytoplasm. Riboflavin Kinase (EC 2.7.1.26), encoded by AYS43_RS03635 and AYS43_RS03635.
- ATP + FMN + H+ => FAD + Diphosphate in the cytoplasm. FMN Adenylyltransferase (EC 2.7.7.2), encoded by AYS43_RS03635 and AYS43_RS03635.
- 4 Fe2+ + 4 H+ + O2 => 4 Fe3+ + 2 H2O in the cytoplasm. Ferroxidase (EC 1.16.3.1), encoded by AYS43_RS03055.
- GTP + 3 H2O => 2,5-Diamino-6-hydroxy-4-(5-phosphoribosylamino)-pyrimidine + Formate + 2 H+ + Diphosphate in the cytoplasm. GTP cyclohydrolase II (EC 3.5.4.25), encoded by WP_000825072.1 or AYS43_RS05560 or AYS43_RS05570.
- 2,5-Diamino-6-hydroxy-4-(5-phosphoribosylamino)-pyrimidine + H2O + H+ => 5-Amino-6-(5-phosphoribosylamino)uracil + Ammonium in the cytoplasm. diaminohydroxyphosphoribosylaminopyrimidine deaminase (EC 3.5.4.26), encoded by AYS43_RS07060 and (AYS43_RS07060 or WP_000852772.1).
- 5-Amino-6-(5-phosphoribosylamino)uracil + H+ + NADPH => 5-Amino-6-(5-phosphoribitylamino)uracil + NADP+ in the cytoplasm. 5-amino-6-(5-phosphoribosylamino)uracil reductase (EC 1.1.1.193), encoded by AYS43_RS07060 or WP_000852772.1 or WP_000852772.1 or AYS43_RS07060.
- ATP + GTP => AMP + Guanosine 3-diphosphate 5-triphosphate + H+ in the cytoplasm. GTP diphosphokinase (EC 2.7.6.5), encoded by AYS43_RS05425.

Genes: AYS43_RS07060, WP_000852772.1, AYS43_RS05570, AYS43_RS05560, WP_000825072.1, AYS43_RS03055, AYS43_RS03635, AYS43_RS05425, AYS43_RS00645, WP_001165598.1, AYS43_RS00570